Alcanivorax-pacificus (paromita98/RECONSTRUCTION-OF-GENOME-SCALE-METABOLIC-MODEL): ceramide and sphingolipid recycling and degradation (yeast)
Organism: Isoalcanivorax pacificus
56 reactions and 9 genes.

1. 2,5-dioxopentanoate:NADP+ 5-oxidoreductase (rxn00196_c0), EC 1.2.1.3, 1.1.1.70
   H2O + NADP + 2,5-Dioxopentanoate <-> 2 H+ + 2-Oxoglutarate + NADPH  (cytosol)
   Genes: NZ_CP004387_1_122227_120842 or NZ_CP004387_1_1313440_1312046 or NZ_CP004387_1_1556292_1557737 or NZ_CP004387_1_1605592_1607118 or NZ_CP004387_1_2084304_2082997 or NZ_CP004387_1_2840648_2839215 or NZ_CP004387_1_773321_771885

2. Acetaldehyde:NAD+ oxidoreductase (rxn00506_c0), EC 1.2.1.5
   H2O + NAD + Acetaldehyde -> 2 H+ + NADH + Acetate  (cytosol)
   Genes: NZ_CP004387_1_122227_120842 or NZ_CP004387_1_1313440_1312046 or NZ_CP004387_1_1556280_1557737 or NZ_CP004387_1_1605592_1607118 or NZ_CP004387_1_2084304_2082997 or NZ_CP004387_1_773321_771885

3. 3-aminopropanal:NAD+ oxidoreductase (rxn00653_c0), EC 1.2.1.5
   2 H+ + NADH + beta-Alanine <-> H2O + NAD + 3-Aminopropanal  (cytosol)
   Genes: NZ_CP004387_1_122227_120842 or NZ_CP004387_1_1313440_1312046 or NZ_CP004387_1_1556280_1557737 or NZ_CP004387_1_1605592_1607118 or NZ_CP004387_1_2084304_2082997 or NZ_CP004387_1_773321_771885

4. Butanoate:CoA ligase (AMP-forming) (rxn00873_c0), EC 6.2.1.3
   ATP + CoA + Butyrate -> PPi + H+ + AMP + Butyryl-CoA  (cytosol)

5. Palmitate:CoA ligase (AMP-forming) (rxn00947_c0), EC 6.2.1.3
   ATP + CoA + Palmitate -> PPi + H+ + AMP + Palmitoyl-CoA  (cytosol)

6. D-Glyceraldehyde:NAD+ oxidoreductase (rxn01286_c0), EC 1.2.1.3, 1.1.1.70
   H2O + NAD + D-Glyceraldehyde -> 2 H+ + NADH + Glycerate  (cytosol)
   Genes: NZ_CP004387_1_122227_120842 or NZ_CP004387_1_1313440_1312046 or NZ_CP004387_1_1556292_1557737 or NZ_CP004387_1_1605592_1607118 or NZ_CP004387_1_2084304_2082997 or NZ_CP004387_1_773321_771885

7. 4-Aminobutyraldehyde:NAD+ oxidoreductase (rxn01459_c0), EC 1.2.1.3, 1.1.1.70
   H2O + NADP + 4-Aminobutanal -> 2 H+ + NADPH + GABA  (cytosol)
   Genes: NZ_CP004387_1_122227_120842 or NZ_CP004387_1_1313440_1312046 or NZ_CP004387_1_1556292_1557737 or NZ_CP004387_1_1605592_1607118 or NZ_CP004387_1_2084304_2082997 or NZ_CP004387_1_773321_771885

8. 4-aminobutanal:NAD+ 1-oxidoreductase (rxn01851_c0), EC 1.2.1.3, 1.1.1.70
   H2O + NAD + 4-Aminobutanal -> 2 H+ + NADH + GABA  (cytosol)
   Genes: NZ_CP004387_1_122227_120842 or NZ_CP004387_1_1313440_1312046 or NZ_CP004387_1_1556292_1557737 or NZ_CP004387_1_1605592_1607118 or NZ_CP004387_1_2084304_2082997 or NZ_CP004387_1_773321_771885

9. Indole-3-acetaldehyde:NAD+ oxidoreductase (rxn01937_c0), EC 1.2.1.3, 1.1.1.70
   H2O + NAD + Indoleacetaldehyde <-> 2 H+ + NADH + Indoleacetate  (cytosol)
   Genes: NZ_CP004387_1_122227_120842 or NZ_CP004387_1_1313440_1312046 or NZ_CP004387_1_1556292_1557737 or NZ_CP004387_1_1605592_1607118 or NZ_CP004387_1_2084304_2082997 or NZ_CP004387_1_773321_771885

10. 2-Propyn-1-al:NAD+ oxidoreductase (rxn02106_c0), EC 1.2.1.3, 1.1.1.70
   H2O + NAD + 2-Propyn-1-al <-> 2 H+ + NADH + Propynoate  (cytosol)
   Genes: NZ_CP004387_1_122227_120842 or NZ_CP004387_1_1313440_1312046 or NZ_CP004387_1_1556292_1557737 or NZ_CP004387_1_1605592_1607118 or NZ_CP004387_1_2084304_2082997 or NZ_CP004387_1_773321_771885

11. D-Glucuronolactone:NAD+ oxidoreductase (rxn02122_c0), EC 1.2.1.3, 1.1.1.70
   2 H2O + NAD + Glucurone -> 3 H+ + NADH + D-Glucarate  (cytosol)
   Genes: NZ_CP004387_1_122227_120842 or NZ_CP004387_1_1313440_1312046 or NZ_CP004387_1_1556292_1557737 or NZ_CP004387_1_1605592_1607118 or NZ_CP004387_1_2084304_2082997 or NZ_CP004387_1_773321_771885

12. 4-Trimethylammoniobutanal:NAD+ 1-oxidoreductase (rxn02350_c0), EC 1.2.1.47
   H2O + NAD + 4-Trimethylammoniobutanal <-> 2 H+ + NADH + gamma-butyrobetaine  (cytosol)
   Genes: NZ_CP004387_1_122227_120842 or NZ_CP004387_1_1313383_1312028 or NZ_CP004387_1_1556292_1557737 or NZ_CP004387_1_1605592_1607118 or NZ_CP004387_1_2084304_2082997 or NZ_CP004387_1_2840648_2839215 or NZ_CP004387_1_773321_771885

13. 3,4-Dihydroxyphenylacetaldehyde:NAD+ oxidoreductase (rxn02364_c0), EC 1.2.1.5
   H2O + NAD + Protocatechuatealdehyde <-> 2 H+ + NADH + Homoprotocatechuate  (cytosol)
   Genes: NZ_CP004387_1_122227_120842 or NZ_CP004387_1_1313440_1312046 or NZ_CP004387_1_1556280_1557737 or NZ_CP004387_1_1605592_1607118 or NZ_CP004387_1_2084304_2082997 or NZ_CP004387_1_773321_771885

14. (S)-Methylmalonate semialdehyde:NAD+ oxidoreductase (rxn02729_c0), EC 1.2.1.3, 1.1.1.70
   H2O + NAD + 3-Oxo-2-methylpropanoate <-> 2 H+ + NADH + Methylmalonate  (cytosol)
   Genes: NZ_CP004387_1_122227_120842 or NZ_CP004387_1_1313440_1312046 or NZ_CP004387_1_1556292_1557737 or NZ_CP004387_1_1605592_1607118 or NZ_CP004387_1_2084304_2082997 or NZ_CP004387_1_773321_771885

15. Imidazole acetaldehyde:NAD+ oxidoreductase (rxn02853_c0), EC 1.2.1.3, 1.1.1.70
   H2O + NAD + Imidazole acetaldehyde <-> 2 H+ + NADH + 4-Imidazoleacetate  (cytosol)
   Genes: NZ_CP004387_1_122227_120842 or NZ_CP004387_1_1313440_1312046 or NZ_CP004387_1_1556292_1557737 or NZ_CP004387_1_1605592_1607118 or NZ_CP004387_1_2084304_2082997 or NZ_CP004387_1_773321_771885

16. 3alpha,7alpha-Dihydroxy-5beta-cholestan-26-al:NAD+ oxidoreductase (rxn03106_c0), EC 1.2.1.3, 1.1.1.70
   H2O + NAD + 3alpha,7alpha-Dihydroxy-5beta-cholestan-26-al <-> 2 H+ + NADH + 3alpha,7alpha-Dihydroxy-5beta-cholestanate  (cytosol)
   Genes: NZ_CP004387_1_122227_120842 or NZ_CP004387_1_1313440_1312046 or NZ_CP004387_1_1556292_1557737 or NZ_CP004387_1_1605592_1607118 or NZ_CP004387_1_2084304_2082997 or NZ_CP004387_1_773321_771885

17. 3,4-Dihydroxymandelaldehyde:NAD+ oxidoreductase (rxn03335_c0), EC 1.2.1.5
   H2O + NAD + 3,4-Dihydroxymandelaldehyde <-> 2 H+ + NADH + Dihydroxymandelic acid  (cytosol)
   Genes: NZ_CP004387_1_122227_120842 or NZ_CP004387_1_1313440_1312046 or NZ_CP004387_1_1556280_1557737 or NZ_CP004387_1_1605592_1607118 or NZ_CP004387_1_2084304_2082997 or NZ_CP004387_1_773321_771885

18. 3-Methoxy-4-hydroxyphenylglycolaldehyde:NAD+ oxidoreductase (rxn03343_c0), EC 1.2.1.5
   H2O + NAD + 3-Methoxy-4-hydroxyphenylglycolaldehyde <-> 2 H+ + NADH + Vanillylmandelic acid  (cytosol)
   Genes: NZ_CP004387_1_122227_120842 or NZ_CP004387_1_1313440_1312046 or NZ_CP004387_1_1556280_1557737 or NZ_CP004387_1_1605592_1607118 or NZ_CP004387_1_2084304_2082997 or NZ_CP004387_1_773321_771885

19. 5-Hydroxyindoleacetaldehyde:NAD+ oxidoreductase (rxn03354_c0), EC 1.2.1.3, 1.1.1.70
   H2O + NAD + 5-Hydroxyindoleacetaldehyde <-> 2 H+ + NADH + 5-Hydroxyindoleacetate  (cytosol)
   Genes: NZ_CP004387_1_122227_120842 or NZ_CP004387_1_1313440_1312046 or NZ_CP004387_1_1556292_1557737 or NZ_CP004387_1_1605592_1607118 or NZ_CP004387_1_2084304_2082997 or NZ_CP004387_1_773321_771885

20. N4-Acetylaminobutanal:NAD+ oxidoreductase (rxn03423_c0), EC 1.2.1.3, 1.1.1.70
   H2O + NAD + N4-Acetylaminobutanal <-> 2 H+ + NADH + 4-Acetamidobutanoate  (cytosol)
   Genes: NZ_CP004387_1_122227_120842 or NZ_CP004387_1_1313440_1312046 or NZ_CP004387_1_1556292_1557737 or NZ_CP004387_1_1605592_1607118 or NZ_CP004387_1_2084304_2082997 or NZ_CP004387_1_773321_771885

21. Chloroacetaldehyde:NAD+ oxidoreductase (rxn03598_c0), EC 1.2.1.3, 1.1.1.70
   H2O + NAD + 2-Chloroethanal <-> 2 H+ + NADH + Chloroacetic acid  (cytosol)
   Genes: NZ_CP004387_1_122227_120842 or NZ_CP004387_1_1313440_1312046 or NZ_CP004387_1_1556292_1557737 or NZ_CP004387_1_1605592_1607118 or NZ_CP004387_1_2084304_2082997 or NZ_CP004387_1_773321_771885

22. Aldehyde:NAD+ oxidoreductase (rxn04234_c0), EC 1.2.1.3, 1.1.1.70
   H2O + NAD + Perillaldehyde <-> 2 H+ + NADH + Perillic acid  (cytosol)
   Genes: NZ_CP004387_1_122227_120842 or NZ_CP004387_1_1313440_1312046 or NZ_CP004387_1_1556292_1557737 or NZ_CP004387_1_1605592_1607118 or NZ_CP004387_1_2084304_2082997 or NZ_CP004387_1_773321_771885

23. FACOAL140(ISO) (rxn05247_c0), EC 6.2.1.3
   ATP + CoA + fa1 -> PPi + AMP + fa1coa  (cytosol)

24. FACOAL150(anteiso) (rxn05248_c0), EC 6.2.1.3
   ATP + CoA + fa4 -> PPi + AMP + fa4coa  (cytosol)

25. FACOAL150(ISO) (rxn05249_c0), EC 6.2.1.3
   ATP + CoA + fa3 -> PPi + AMP + fa3coa  (cytosol)

26. FACOAL160(ISO) (rxn05250_c0), EC 6.2.1.3
   ATP + CoA + fa6 -> PPi + AMP + fa6coa  (cytosol)

27. FACOAL170(anteiso) (rxn05251_c0), EC 6.2.1.3
   ATP + CoA + fa12 -> PPi + AMP + fa12coa  (cytosol)

28. FACOAL170(ISO) (rxn05252_c0), EC 6.2.1.3
   ATP + CoA + fa11 -> PPi + AMP + fa11coa  (cytosol)

29. acyl-coenzyme A ligase (rxn05736_c0), EC 6.2.1.3
   ATP + CoA + Myristic acid -> PPi + H+ + AMP + Myristoyl-CoA  (cytosol)

30. fatty-acid-CoA ligase (decanoate transport via vectoral Co-A coupling) (rxn08448_c0), EC 6.2.1.3
   ATP [cytosol] + CoA [cytosol] + H+ [extracellular space] + Decanoate [extracellular space] -> PPi [cytosol] + 2 H+ [cytosol] + AMP [cytosol] + Decanoyl-CoA [cytosol]

31. fatty-acid-CoA ligase (dodecanoate transport via vectoral Co-A coupling) (rxn08449_c0), EC 6.2.1.3
   ATP [cytosol] + CoA [cytosol] + H+ [extracellular space] + ddca [extracellular space] -> PPi [cytosol] + 2 H+ [cytosol] + AMP [cytosol] + Lauroyl-CoA [cytosol]

32. fatty-acid-CoA ligase (tetradecanoate transport via vectoral Co-A coupling) (rxn08450_c0), EC 6.2.1.3
   ATP [cytosol] + CoA [cytosol] + H+ [extracellular space] + Myristic acid [extracellular space] -> PPi [cytosol] + 2 H+ [cytosol] + AMP [cytosol] + Myristoyl-CoA [cytosol]

33. fatty-acid-CoA ligase (tetradecenoate transport via vectoral Co-A coupling) (rxn08451_c0), EC 6.2.1.3
   ATP [cytosol] + CoA [cytosol] + H+ [extracellular space] + tetradecenoate [extracellular space] -> PPi [cytosol] + H+ [cytosol] + AMP [cytosol] + Tetradecenoyl-CoA [cytosol]

34. fatty-acid-CoA ligase (hexadecanoate transport via vectoral Co-A coupling) (rxn08452_c0), EC 6.2.1.3
   ATP [cytosol] + CoA [cytosol] + H+ [extracellular space] + Palmitate [extracellular space] -> PPi [cytosol] + 2 H+ [cytosol] + AMP [cytosol] + Palmitoyl-CoA [cytosol]

35. fatty-acid-CoA ligase (hexadecenoate transport via vectoral Co-A coupling) (rxn08453_c0), EC 6.2.1.3
   ATP [cytosol] + CoA [cytosol] + H+ [extracellular space] + hexadecenoate [extracellular space] -> PPi [cytosol] + H+ [cytosol] + AMP [cytosol] + Hexadecenoyl-CoA [cytosol]

36. fatty-acid-CoA ligase (octadecanoate transport via vectoral Co-A coupling) (rxn08454_c0), EC 6.2.1.3
   ATP [cytosol] + CoA [cytosol] + H+ [extracellular space] + ocdca [extracellular space] -> PPi [cytosol] + 2 H+ [cytosol] + AMP [cytosol] + strcoa [cytosol]

37. fatty-acid-CoA ligase (octadecenoate transport via vectoral Co-A coupling) (rxn08455_c0), EC 6.2.1.3
   ATP [cytosol] + CoA [cytosol] + H+ [extracellular space] + octadecenoate [extracellular space] -> PPi [cytosol] + H+ [cytosol] + AMP [cytosol] + Octadecenoyl-CoA [cytosol]

38. fatty-acid-CoA ligase (hexanoate transport via vectoral Co-A coupling) (rxn08456_c0), EC 6.2.1.3
   ATP [cytosol] + CoA [cytosol] + H+ [extracellular space] + Hexanoate [extracellular space] -> PPi [cytosol] + 2 H+ [cytosol] + AMP [cytosol] + Hexanoyl-CoA [cytosol]

39. fatty-acid-CoA ligase (octanoate transport via vectoral Co-A coupling) (rxn08457_c0), EC 6.2.1.3
   ATP [cytosol] + CoA [cytosol] + H+ [extracellular space] + octanoate [extracellular space] -> PPi [cytosol] + 2 H+ [cytosol] + AMP [cytosol] + Octanoyl-CoA [cytosol]

40. fatty-acid--CoA ligase (octadecynoate) (rxn09447_c0), EC 6.2.1.3
   ATP + CoA + octadecynoate -> PPi + AMP + Octadecynoyl-CoA  (cytosol)

41. acyl-coenzyme A ligase (rxn09449_c0), EC 6.2.1.3
   ATP + CoA + ocdca -> PPi + H+ + AMP + strcoa  (cytosol)

42. acyl-coenzyme A ligase (rxn09452_c0), EC 6.2.1.3
   ATP + CoA + ddca -> PPi + H+ + AMP + Lauroyl-CoA  (cytosol)

43. fatty-acid--CoA ligase (decanoate), peroxisomal (rxn09453_c0), EC 6.2.1.3
   ATP + CoA + Decanoate -> PPi + H+ + AMP + Decanoyl-CoA  (cytosol)

44. 1-octanal dehydrogenase (NAD+) (rxn09975_c0), EC 1.2.1.3, 1.1.1.70
   H2O + NAD + octanal <-> 2 H+ + NADH + octanoate  (cytosol)
   Genes: NZ_CP004387_1_122227_120842 or NZ_CP004387_1_1313440_1312046 or NZ_CP004387_1_1556292_1557737 or NZ_CP004387_1_1605592_1607118 or NZ_CP004387_1_2084304_2082997 or NZ_CP004387_1_773321_771885

45. octanoyl-CoA ligase (rxn09444_c0), EC 6.2.1.3
   ATP + CoA + octanoate -> PPi + H+ + AMP + Octanoyl-CoA  (cytosol)

46. fatty aldehyde dehydrogenase (rxn19124_c0), EC 1.2.1.3, 1.1.1.70
   H2O + NAD + 1-Octanal <-> 2 H+ + NADH + octanoate  (cytosol)
   Genes: NZ_CP004387_1_122227_120842 or NZ_CP004387_1_1313440_1312046 or NZ_CP004387_1_1556292_1557737 or NZ_CP004387_1_1605592_1607118 or NZ_CP004387_1_2084304_2082997 or NZ_CP004387_1_773321_771885

47. fatty-acid--CoA ligase (Iso-C16:1) (rxn10019_c0), EC 6.2.1.3
   ATP + CoA + Fatty acid (Iso-C16:1) <-> PPi + H+ + AMP + Iso-C16:1 CoA  (cytosol)

48. fatty-acid--CoA ligase (anteiso-C17:1) (rxn10020_c0), EC 6.2.1.3
   ATP + CoA + Fatty acid (Anteiso-C17:1) <-> PPi + H+ + AMP + Anteiso-C17:1 CoA  (cytosol)

49. fatty-acid--CoA ligase (Iso-C17:1) (rxn10021_c0), EC 6.2.1.3
   ATP + CoA + Fatty acid (Iso-C17:1) <-> PPi + H+ + AMP + Iso-C17:1 CoA  (cytosol)

50. fatty-acid--CoA ligase (Iso-C14:0) (rxn10404_c0), EC 6.2.1.3
   ATP + CoA + fa1 -> PPi + AMP + Iso-C14:0 CoA  (cytosol)

51. fatty-acid--CoA ligase (anteiso-C15:0) (rxn10405_c0), EC 6.2.1.3
   ATP + CoA + fa4 -> PPi + AMP + Anteiso-C15:0 CoA  (cytosol)

52. fatty-acid--CoA ligase (Iso-C15:0) (rxn10406_c0), EC 6.2.1.3
   ATP + CoA + fa3 -> PPi + AMP + Iso-C15:0 CoA  (cytosol)

53. fatty-acid--CoA ligase (Iso-C16:0) (rxn10407_c0), EC 6.2.1.3
   ATP + CoA + fa6 -> PPi + AMP + Iso-C16:0 CoA  (cytosol)

54. fatty-acid--CoA ligase (Iso-C17:0) (rxn10409_c0), EC 6.2.1.3
   ATP + CoA + fa11 -> PPi + AMP + Iso-C17:0 CoA  (cytosol)

55. acyl coa transferase (c18:1(c9)) (rxn12282_c0), EC 6.2.1.3
   ATP + CoA + Oleate -> PPi + H+ + AMP + cis-octadec-9-enoyl-coa  (cytosol)

56. 3-Butyn-1-al:NAD+ oxidoreductase (rxn33160_c0), EC 1.2.1.3, 1.1.1.70
   H2O + NAD + 3-Butyn-1-al <-> 2 H+ + NADH + 3-Butynoate  (cytosol)
   Genes: NZ_CP004387_1_122227_120842 or NZ_CP004387_1_1313440_1312046 or NZ_CP004387_1_1556292_1557737 or NZ_CP004387_1_1605592_1607118 or NZ_CP004387_1_2084304_2082997 or NZ_CP004387_1_773321_771885

Genes: NZ_CP004387_1_122227_120842, NZ_CP004387_1_1313440_1312046, NZ_CP004387_1_1556292_1557737, NZ_CP004387_1_1605592_1607118, NZ_CP004387_1_2084304_2082997, NZ_CP004387_1_2840648_2839215, NZ_CP004387_1_773321_771885, NZ_CP004387_1_1556280_1557737, NZ_CP004387_1_1313383_1312028